Lactobacillus sp. UMNPBX11 (Tjmoutinho/Lactobacillus): Tryptophan metabolism
Organism: Lactobacillus sp. UMNPBX11
5 reactions and 2 genes.
The model file names no subsystems; reactions are grouped by the subsystem or pathway that their identifiers have in BiGG, VMH, KEGG or MetaCyc, so a group may be only a fragment of its pathway.

1. 5-Hydroxykynurenamine decarboxy-lyase, EC 4.1.1.28
   CO2 + 5-Hydroxykynurenamine ⇌ H+ + 5-Hydroxykynurenine  (cytosol)
   Genes: 2042036_._3_._peg_._1713

2. L-Tryptophan decarboxy-lyase, EC 4.1.1.105, 4.1.1.28
   L-Tryptophan + H+ → CO2 + Tryptamine  (cytosol)
   Genes: 2042036_._3_._peg_._1713

3. rxn03366, EC 1.2.1.-
   H2O + NADP + 5-(2'-Formylethyl)-4,6-dihydroxypicolinate ⇌ NADPH + 2 H+ + 5-(2'-Carboxyethyl)-4,6-dihydroxypicolinate  (cytosol)
   Genes: 2042036_._3_._peg_._1207

4. rxn03365, EC 1.2.1.-
   H2O + NAD + 5-(2'-Formylethyl)-4,6-dihydroxypicolinate ⇌ NADH + 2 H+ + 5-(2'-Carboxyethyl)-4,6-dihydroxypicolinate  (cytosol)
   Genes: 2042036_._3_._peg_._1207

5. 5-Hydroxy-L-tryptophan decarboxy-lyase, EC 4.1.1.28
   H+ + 5-Hydroxy-L-tryptophan ⇌ CO2 + Serotonin  (cytosol)
   Genes: 2042036_._3_._peg_._1713

Genes: 2042036_._3_._peg_._1713, 2042036_._3_._peg_._1207